Path2Models BMID000000142679: Thiamine metabolism
Organism: Desulfomonile tiedjei (strain ATCC 49306 / DSM 6799 / DCB-1)
9 reactions and 11 genes.
The model assigns no subsystems; reactions are grouped by the KEGG pathway of their KEGG reaction, so a group may be only a fragment of its pathway. Arrows are two-way because the pipeline did not curate directions.

- L-cysteine zwitterion + [Enzyme]-cysteine ⇌ L-alanine zwitterion + [Enzyme]-S-sulfanylcysteine in the intracellular. L-cysteine:[ThiI] sulfurtransferase (EC 2.8.1.7), encoded by Desti_2988 or Desti_4182 or Desti_4732.
- H(+) + ADP + 4-methyl-5-(2-phosphonatooxyethyl)thiazole(2-) ⇌ ATP + 5-(2-hydroxyethyl)-4-methylthiazole in the intracellular. ATP:4-methyl-5-(2-hydroxyethyl)-thiazole 2-phosphotransferase (EC 2.7.1.50), encoded by Desti_3690.
- 2-Methyl-4-amino-5-hydroxymethylpyrimidine diphosphate + ADP ⇌ ATP + 4-amino-2-methyl-5-phosphonatomethylpyrimidine(2-) in the intracellular. ATP:4-amino-2-methyl-5-phosphomethylpyrimidine phosphotransferase (EC 2.7.4.7), encoded by Desti_1539.
- H(+) + ADP + 4-amino-2-methyl-5-phosphonatomethylpyrimidine(2-) ⇌ ATP + 4-amino-5-hydroxymethyl-2-methylpyrimidine in the intracellular. ATP:4-amino-5-hydroxymethyl-2-methylpyrimidine 5-phosphotransferase (EC 2.7.1.49), encoded by Desti_1539.
- 4-amino-5-hydroxymethyl-2-methylpyrimidine ⇌ 5-amino-1-(5-phosphonato-D-ribosyl)imidazol-3-ium in the intracellular. R03472, encoded by Desti_0757 or Desti_4402 or Desti_5563.
- H(+) + 2-Methyl-4-amino-5-hydroxymethylpyrimidine diphosphate + 4-methyl-5-(2-phosphonatooxyethyl)thiazole(2-) ⇌ diphosphate(3-) + thiamine(1+) monophosphate(2-) in the intracellular. 2-methyl-4-amino-5-hydroxymethylpyrimidine-diphosphate:4-methyl-5-(2-phosphoethyl)-thiazole 2-methyl-4-aminopyridine-5-methenyltransferase (EC 2.5.1.3), encoded by Desti_3689.
- ATP + thiamine(1+) monophosphate(2-) ⇌ ADP + Thiamine diphosphate in the intracellular. ATP:thiamin-phosphate phosphotransferase (EC 2.7.4.16), encoded by Desti_1392.
- H2O + Thiamine diphosphate ⇌ H(+) + thiamine(1+) monophosphate(2-) + phosphate in the intracellular. Thiamin diphosphate phosphohydrolase (EC 3.6.1.15), encoded by Desti_1392.
- H(+) + pyruvate + D-glyceraldehyde 3-phosphate ⇌ CO(2) + 1-deoxy-D-xylulose 5-phosphate(2-) in the intracellular. 1-Deoxy-D-xylulose-5-phosphate pyruvate-lyase (carboxylating) (EC 2.2.1.7), encoded by Desti_1492.